Cysteine and methionine metabolism in Dactylococcopsis salina PCC 8305
Subsystem of KBase model GCF_000317615.1, a genome-scale metabolic model of Dactylococcopsis salina PCC 8305. It holds 12 reactions and 13 genes.
The model file names no subsystems; reactions are grouped by the subsystem or pathway that their identifiers have in BiGG, VMH, KEGG or MetaCyc, so a group may be only a fragment of its pathway.

reaction | equation | compartment | EC | gene rule | PMID
rxn00423_c0: acetyl-CoA:L-serine O-acetyltransferase | Acetyl-CoA + L-Serine → CoA + O-Acetyl-L-serine | cytosol | 2.3.1.30 | DACSA_RS05450 | -
rxn00649_c0: O3-acetyl-L-serine:hydrogen-sulfide 2-amino-2-carboxyethyltransferase | H2S + O-Acetyl-L-serine → Acetate + L-Cysteine | cytosol | 2.5.1.47, 2.5.1.65 | DACSA_RS02350 or DACSA_RS00850 | -
rxn01303_c0: Acetyl-CoA:L-homoserine O-acetyltransferase | Acetyl-CoA + L-Homoserine → CoA + O-Acetyl-L-homoserine | cytosol | 2.3.1.31 | DACSA_RS17520 | -
rxn00952_c0: O-acetyl-L-homoserine:hydrogen sulfide S-(3-amino-3-carboxypropyl)transferase | H2S + O-Acetyl-L-homoserine → Acetate + Homocysteine | cytosol | 2.5.1.49, 4.2.99.10 | - | -
rxn00693_c0: 5-Methyltetrahydrofolate:L-homocysteine S-methyltransferase | Homocysteine + 5-Methyltetrahydrofolate ⇌ L-Methionine + Tetrahydrofolate | cytosol | 2.1.1.13 | DACSA_RS07695 | -
rxn00126_c0: ATP:L-methionine S-adenosyltransferase | H2O + ATP + L-Methionine → Phosphate + PPi + S-Adenosyl-L-methionine + H+ | cytosol | 2.5.1.6 | DACSA_RS10315 | -
rxn00127_c0: S-adenosyl-L-methionine carboxy-lyase [(5-deoxy-5-adenosyl)(3-aminopropyl)methylsulfonium-forming] | S-Adenosyl-L-methionine + H+ → CO2 + S-Adenosylmethioninamine | cytosol | 4.1.1.50 | DACSA_RS02015 | -
rxn01406_c0: S-Adenosylmethioninamine:putrescine 3-aminopropyltransferase | Putrescine + S-Adenosylmethioninamine → H+ + 5-Methylthioadenosine + Spermidine | cytosol | 2.5.1.16 | DACSA_RS12705 and DACSA_RS15270 | -
rxn01022_c0: S-methyl-5'-thioadenosine:phosphate S-methyl-5-thio-alpha-D-ribosyl-transferase | Phosphate + 5-Methylthioadenosine ⇌ Adenine + methylthioribose-1-phosphate | cytosol | 2.4.2.28 | DACSA_RS08380 | -
rxn06077_c0: L-methionine:oxidized-thioredoxin S-oxidoreductase | H2O + L-Methionine + trdox ⇌ L-Methionine S-oxide + trdrd | cytosol | 1.8.4.13, 1.8.4.14 | DACSA_RS10740 | -
rxn00141_c0: S-Adenosyl-L-homocysteine hydrolase | H2O + S-Adenosyl-homocysteine ⇌ Homocysteine + Adenosine | cytosol | 3.3.1.1 | DACSA_RS07400 | -
rxn05106_c0: 2-hydroxy-5-(methylthio)-3-oxopent-1-enyl phosphate phosphohydrolase | H2O + 2-Hydroxy-3-keto-5-methylthiopentenyl-1-phosphate → Phosphate + 1,2-dihydroxy-3-keto-5-methylthiopentene | cytosol | 3.1.3.77, 3.1.3.87 | DACSA_RS01945 | -